CA2 (SystemsBioinformatics/pub-data): Glycine, serine, alanine, and threonine metabolism
Organism: Pseudomonas putida KT2440
3 reactions and 2 genes.
The model file names no subsystems; reactions are grouped by the subsystem or pathway that their identifiers have in BiGG, VMH, KEGG or MetaCyc, so a group may be only a fragment of its pathway.

- NAD+ + L-Homoserine <=> H+ + NADH + L-Aspartate 4-semialdehyde in the cytosol. R_HSDx (EC 1.1.1.3), encoded by PP_1470. BioPath Reaction: RXN00870
MetaNetX (MNX) Equation: MNXR3044
UniPathway Reaction: UCR01773;UER00949
RHEA: 15757;15758;15759;15760
KEGG Reaction: R01773
- L-Allo-threonine => Acetaldehyde + Glycine in the cytosol. L-allo-Threonine Aldolase (EC 4.1.2.5), encoded by PP_0321. BioCyc: META:LTAA-RXN
MetaNetX (MNX) Equation: MNXR5056
KEGG Reaction: R06171
RHEA: 26209;26210;26211;26212
UniPathway Reaction: UCR06171;UER00427
- L-Threonine => Acetaldehyde + Glycine in the cytosol. Threonine aldolase (EC 4.1.2.5), encoded by PP_0321. BioCyc: META:THREONINE-ALDOLASE-RXN
BioPath Reaction: RXN00912
MetaNetX (MNX) Equation: MNXR5055
KEGG Reaction: R00751
RHEA: 19625;19626;19627;19628
UniPathway Reaction: UCR00751;UER00429

Genes: PP_1470, PP_0321